One subsystem of marinum_protein (tomstoten/bionetwork_project), a genome-scale metabolic model of an organism or community that the file does not name: 7 reactions and 8 genes.
The model file names no subsystems; reactions are grouped by the subsystem or pathway that their identifiers have in BiGG, VMH, KEGG or MetaCyc, so a group may be only a fragment of its pathway.
The model names genes by KEGG entries, such as mcou:NCTC10179_00656. These are probably homologs, not this organism's own genes.

- 5'-Deoxy-5-fluorocytidine + H2O + H+ <-> Doxifluridine + NH3 in the cytosol. 5'-deoxy-5-fluorocytidine aminohydrolase (EC 3.5.4.5), encoded by mcou:NCTC10179_00656.
- Floxuridine + ATP <-> 5-Fluorodeoxyuridine monophosphate + ADP + H+ in the cytosol. ATP:5-fluorodeoxyuridine 5'-phosphotransferase (EC 2.7.1.21), encoded by mclo:DK849_02045.
- 6-Methylmercaptopurine + PRPP <-> 6-Methylthioinosine-5'-monophosphate + PPi + H+ in the cytosol. 6-Methylthiopurine 5'-Monophosphate Ribonucleotide:Diphosphate Phospho-D-Ribosyltransferase (EC 2.4.2.8), encoded by mfr:MFE_04030 or rah:Rahaq_3678.
- Mercaptopurine + PRPP <-> 6-Thioinosine 5'-monophosphate + PPi + H+ in the cytosol. 6-Thioinosine 5'-Monophosphate:Diphosphate Phospho-D-Ribosyltransferase (EC 2.4.2.8), encoded by mfr:MFE_04030 or rah:Rahaq_3678.
- H2O + NAD + 6-Thioinosine 5'-monophosphate <-> 6-Thioxanthine 5'-monophosphate + NADH + H+ in the cytosol. 6-thioinosine 5'-monophosphate:NAD+ oxidoreductase (EC 1.1.1.205), encoded by mett:CIT01_09975 or ncl:C5F47_08225 or mhe:MHC_00245.
- L-Glutamine + 6-Thioxanthine 5'-monophosphate + H2O + ATP <-> 6-Thioguanosine monophosphate + L-Glutamate + PPi + AMP + 3 H+ in the cytosol. 6-Thioxanthine 5'-Monophosphate:L-Glutamine Amido-Ligase (Amp-Forming) (EC 6.3.5.2), encoded by fbu:UJ101_00843.
- Thioguanine + PRPP <-> PPi + H+ + 6-Thioguanosine monophosphate in the cytosol. 6-Thioguanosine Monophosphate:Diphosphate Phospho-D-Ribosyltransferase (EC 2.4.2.8), encoded by mfr:MFE_04030 or rah:Rahaq_3678.

Genes: fbu:UJ101_00843, mcou:NCTC10179_00656, mclo:DK849_02045, mfr:MFE_04030, rah:Rahaq_3678, mett:CIT01_09975, ncl:C5F47_08225, mhe:MHC_00245

Subsystem: Drug metabolism - other enzymes